Cysteine Metabolism in an organism or community that the file does not name
Subsystem of P3_H5 (Mvgnu/glyclact), a genome-scale metabolic model of an organism or community that the file does not name. It holds 16 reactions and 33 genes.
The model file names no subsystems; reactions are grouped by the subsystem or pathway that their identifiers have in BiGG, VMH, KEGG or MetaCyc, so a group may be only a fragment of its pathway.

reaction | equation | compartment | EC | gene rule | PMID
AMPTASECG: Alanyl aminopeptidase (cys-gly) | Cys Gly + H2O => L-Cysteine + Glycine | cytosol | 3.4.11.1, 3.4.11.2, 3.4.11.23, 3.4.13.-, 3.4.13.18 | GLKHGKOO_00067 or GLKHGKOO_00915 or GLKHGKOO_02057 or GLKHGKOO_02389 or GLKHGKOO_02471 or GLKHGKOO_03463 or GLKHGKOO_03470 or GLKHGKOO_03503 | -
CYSDS: Cysteine Desulfhydrase | L-Cysteine + H2O => Hydrogen sulfide + Ammonium + Pyruvate | cytosol | 4.4.1.1, 4.4.1.28, 4.4.1.8 | GLKHGKOO_00289 | -
CYSS: Cysteine synthase | O-Acetyl-L-serine + Hydrogen sulfide => Acetate + L-Cysteine + H+ | cytosol | 2.5.1.47, 2.5.1.65 | GLKHGKOO_02205 or GLKHGKOO_03539 or GLKHGKOO_03544 | -
CYSDSF: Cysteine desulfurase | L-Cysteine <=> L-Alanine + Sulfur | cytosol | - | GLKHGKOO_03463 | -
CYSTA: Cysteine transaminase | 2-Oxoglutarate + L-Cysteine => L-Glutamate + Mercaptopyruvate | cytosol | 2.6.1.1, 2.6.1.3 | GLKHGKOO_00919 | -
MCPST: 3-mercaptopyruvate sulfurtransferase | Hydrogen cyanide + Mercaptopyruvate => H+ + Pyruvate + Thiocyanate | cytosol | 2.8.1.2 | GLKHGKOO_03473 | -
CYSDDS: D-cysteine desulfhydrase | D-Cysteine + H2O => Hydrogen sulfide + Ammonium + Pyruvate | cytosol | 4.4.1.15 | GLKHGKOO_01495 | -
SADT2: Sulfate adenyltransferase | ATP + GTP + H2O + Sulfate => Adenosine 5'-phosphosulfate + GDP + Phosphate + Diphosphate | cytosol | 2.7.7.4 | GLKHGKOO_00526 or (GLKHGKOO_00526 and GLKHGKOO_00527) | -
ADSK: Adenylyl-sulfate kinase | Adenosine 5'-phosphosulfate + ATP => ADP + H+ + 3'-Phosphoadenylyl sulfate | cytosol | 2.7.1.25 | GLKHGKOO_00528 | -
PAPSR: Phosphoadenylyl-sulfate reductase (thioredoxin) | 3'-Phosphoadenylyl sulfate + Reduced thioredoxin => 2 H+ + Adenosine 3',5'-bisphosphate + Sulfite + Oxidized thioredoxin | cytosol | 1.8.4.8 | GLKHGKOO_02263 or GLKHGKOO_02377 or GLKHGKOO_03858 or GLKHGKOO_03985 or (GLKHGKOO_00521 and GLKHGKOO_03416) or (GLKHGKOO_00521 and GLKHGKOO_03858) | -
BPNT: 3',5'-bisphosphate nucleotidase | H2O + Adenosine 3',5'-bisphosphate => AMP + Phosphate | cytosol | 3.1.3.7, 3.1.3.97 | GLKHGKOO_02796 | -
SULR: Sulfite reductase (NADPH2) | 5 H+ + 3 NADPH + Sulfite => 3 H2O + Hydrogen sulfide + 3 NADP+ | cytosol | 1.8.1.2 | GLKHGKOO_00519 and GLKHGKOO_00520 | -
PAPSR2: Phosphoadenylyl-sulfate reductase (glutaredoxin) | Glutaredoxin (reduced) + 3'-Phosphoadenylyl sulfate => Glutaredoxin (oxidized) + 2 H+ + Adenosine 3',5'-bisphosphate + Sulfite | cytosol | 1.8.4.8 | GLKHGKOO_00521 or GLKHGKOO_00996 or GLKHGKOO_01581 or GLKHGKOO_03676 or (GLKHGKOO_00521 and GLKHGKOO_00996) or (GLKHGKOO_00521 and GLKHGKOO_01581) or (GLKHGKOO_00521 and GLKHGKOO_02877) | -
SERAT: Serine O-acetyltransferase | Acetyl-CoA + L-Serine <=> O-Acetyl-L-serine + CoA | cytosol | 2.3.1.30 | GLKHGKOO_01375 or GLKHGKOO_02874 | -
SLCYSS: O-acetyl-L-serine sulfhydrylase | O-Acetyl-L-serine + Thiosulfate => Acetate + S-Sulfo-L-cysteine | cytosol | 2.5.1.47 | GLKHGKOO_03539 | -
SCYSSL: S-sulfo-L-cysteine sulfite lyase | 2 Reduced glutathione + S-Sulfo-L-cysteine => L-Cysteine + Oxidized glutathione + H+ + Sulfite | cytosol | - | - | -

Genes: GLKHGKOO_00528, GLKHGKOO_00067, GLKHGKOO_00915, GLKHGKOO_02057, GLKHGKOO_02389, GLKHGKOO_02471, GLKHGKOO_03463, GLKHGKOO_03470, GLKHGKOO_03503, GLKHGKOO_02796, GLKHGKOO_01495, GLKHGKOO_00289, GLKHGKOO_02205, GLKHGKOO_03539, GLKHGKOO_03544, GLKHGKOO_00919, GLKHGKOO_03473, GLKHGKOO_02263, GLKHGKOO_02377, GLKHGKOO_03858, GLKHGKOO_03985, GLKHGKOO_00521, GLKHGKOO_03416, GLKHGKOO_00996, GLKHGKOO_01581, GLKHGKOO_03676, GLKHGKOO_02877, GLKHGKOO_00526, GLKHGKOO_00527, GLKHGKOO_01375, GLKHGKOO_02874, GLKHGKOO_00519, GLKHGKOO_00520